ecModel_batch (SysBioChalmers/EnzymeConstrained_humanModels): Fatty acid oxidation (part 2 of 7)
Organism: Homo sapiens
975 reactions and 58 genes.

reaction | equation | compartment | EC | gene rule | PMID
arm_C8DCc_REV: Production of Suberylcarnitine (reversible) (arm) | CoA + Suberyl Carnitine → pmet_C8DCc_REV | cytosol | - | CPT1A or CPT1B | -
C8DCc_REVNo1: Production of Suberylcarnitine (reversible) (No1) | 0.0057438 prot_P50416 [extracellular] + pmet_C8DCc_REV [cytosol] → L-carnitine [cytosol] + Suberyl Coenzyme A [cytosol] | several | - | CPT1A | -
arm_C16OHc: Production of 3-Hydroxyhexadecanoylcarnitinec (arm) | L-carnitine + 3-Hydroxyhexadecanoyl Coenzyme A → pmet_C16OHc | cytosol | - | CPT1A or CPT1B | -
C16OHcNo1: Production of 3-Hydroxyhexadecanoylcarnitinec (No1) | 0.0057438 prot_P50416 [extracellular] + pmet_C16OHc [cytosol] → CoA [cytosol] + 3-Hydroxyhexadecanoylcarnitine [cytosol] | several | - | CPT1A | -
arm_C16OHc_REV: Production of 3-Hydroxyhexadecanoylcarnitinec (reversible) (arm) | CoA + 3-Hydroxyhexadecanoylcarnitine → pmet_C16OHc_REV | cytosol | - | CPT1A or CPT1B | -
C16OHc_REVNo1: Production of 3-Hydroxyhexadecanoylcarnitinec (reversible) (No1) | 0.0057438 prot_P50416 [extracellular] + pmet_C16OHc_REV [cytosol] → L-carnitine [cytosol] + 3-Hydroxyhexadecanoyl Coenzyme A [cytosol] | several | - | CPT1A | -
HDECAACBP_REV: Transport of 3-Hydroxyhexadecanoylcoa from Mitochondria into the Cytosol (reversible) | 3-Hydroxyhexadecanoyl Coenzyme A [cytosol] → 3-Hydroxyhexadecanoyl Coenzyme A [mitochondria] | several | - | DBI | -
HDECAACBP: Transport of 3-Hydroxyhexadecanoylcoa from Mitochondria into the Cytosol | 3-Hydroxyhexadecanoyl Coenzyme A [mitochondria] → 3-Hydroxyhexadecanoyl Coenzyme A [cytosol] | several | - | DBI | -
arm_C182OHc: Production of 3-Hydroxyoctadecadienoylcarnitine (arm) | L-carnitine + 3-Hydroxyoctadecadienoyl Coenzyme A → pmet_C182OHc | cytosol | - | CPT1A or CPT1B | -
C182OHcNo1: Production of 3-Hydroxyoctadecadienoylcarnitine (No1) | 0.0057438 prot_P50416 [extracellular] + pmet_C182OHc [cytosol] → CoA [cytosol] + 3-Hydroxyoctadecadienoylcarnitine [cytosol] | several | - | CPT1A | -
arm_C182OHc_REV: Production of 3-Hydroxyoctadecadienoylcarnitine (reversible) (arm) | CoA + 3-Hydroxyoctadecadienoylcarnitine → pmet_C182OHc_REV | cytosol | - | CPT1A or CPT1B | -
C182OHc_REVNo1: Production of 3-Hydroxyoctadecadienoylcarnitine (reversible) (No1) | 0.0057438 prot_P50416 [extracellular] + pmet_C182OHc_REV [cytosol] → L-carnitine [cytosol] + 3-Hydroxyoctadecadienoyl Coenzyme A [cytosol] | several | - | CPT1A | -
OCTDEC2ACBP_REV: Transport of 3-Hydroxyoctadecadienoyl Coenzyme A from Mitochondria into Cytosol (reversible) | 3-Hydroxyoctadecadienoyl Coenzyme A [cytosol] → 3-Hydroxyoctadecadienoyl Coenzyme A [mitochondria] | several | - | DBI | -
OCTDEC2ACBP: Transport of 3-Hydroxyoctadecadienoyl Coenzyme A from Mitochondria into Cytosol | 3-Hydroxyoctadecadienoyl Coenzyme A [mitochondria] → 3-Hydroxyoctadecadienoyl Coenzyme A [cytosol] | several | - | DBI | -
arm_C18OHc: Production of 3-Hydroxyoctadecanoylcarnitine (arm) | L-carnitine + (S)-3-Hydroxyoctadecanoyl Coenzyme A → pmet_C18OHc | cytosol | - | CPT1A or CPT1B | -
C18OHcNo1: Production of 3-Hydroxyoctadecanoylcarnitine (No1) | 0.0057438 prot_P50416 [extracellular] + pmet_C18OHc [cytosol] → CoA [cytosol] + 3-Hydroxyoctadecanoyl Carnitine [cytosol] | several | - | CPT1A | -
arm_C18OHc_REV: Production of 3-Hydroxyoctadecanoylcarnitine (reversible) (arm) | CoA + 3-Hydroxyoctadecanoyl Carnitine → pmet_C18OHc_REV | cytosol | - | CPT1A or CPT1B | -
C18OHc_REVNo1: Production of 3-Hydroxyoctadecanoylcarnitine (reversible) (No1) | 0.0057438 prot_P50416 [extracellular] + pmet_C18OHc_REV [cytosol] → L-carnitine [cytosol] + (S)-3-Hydroxyoctadecanoyl Coenzyme A [cytosol] | several | - | CPT1A | -
HOCDACBP_REV: Transport of (S)-3-Hydroxyoctadecanoyl Coenzyme A from Mitochondria into the Cytosol (reversible) | (S)-3-Hydroxyoctadecanoyl Coenzyme A [cytosol] → (S)-3-Hydroxyoctadecanoyl Coenzyme A [mitochondria] | several | - | DBI | -
HOCDACBP: Transport of (S)-3-Hydroxyoctadecanoyl Coenzyme A from Mitochondria into the Cytosol | (S)-3-Hydroxyoctadecanoyl Coenzyme A [mitochondria] → (S)-3-Hydroxyoctadecanoyl Coenzyme A [cytosol] | several | - | DBI | -
arm_C4OHc: Production of 3-Hydroxybytyryl Carnitinec (arm) | L-carnitine + (R)-3-hydroxybutanoyl-CoA → pmet_C4OHc | cytosol | - | CPT1A or CPT1B | -
C4OHcNo1: Production of 3-Hydroxybytyryl Carnitinec (No1) | 0.0057438 prot_P50416 [extracellular] + pmet_C4OHc [cytosol] → CoA [cytosol] + 3-Hydroxy Butyryl Carnitine [cytosol] | several | - | CPT1A | -
arm_C4OHc_REV: Production of 3-Hydroxybytyryl Carnitinec (reversible) (arm) | CoA + 3-Hydroxy Butyryl Carnitine → pmet_C4OHc_REV | cytosol | - | CPT1A or CPT1B | -
C4OHc_REVNo1: Production of 3-Hydroxybytyryl Carnitinec (reversible) (No1) | 0.0057438 prot_P50416 [extracellular] + pmet_C4OHc_REV [cytosol] → L-carnitine [cytosol] + (R)-3-hydroxybutanoyl-CoA [cytosol] | several | - | CPT1A | -
3HBCOARc_REV: Transport of (R)-3-Hydroxybutanoyl Coenzyme A into Cytosol (reversible) | (R)-3-hydroxybutanoyl-CoA [cytosol] → (R)-3-hydroxybutanoyl-CoA [mitochondria] | several | - | DBI | -
3HBCOARc: Transport of (R)-3-Hydroxybutanoyl Coenzyme A into Cytosol | (R)-3-hydroxybutanoyl-CoA [mitochondria] → (R)-3-hydroxybutanoyl-CoA [cytosol] | several | - | DBI | -
arm_C51CPT1: Production of Tiglylcarnitine (arm) | L-carnitine + tiglyl-CoA → pmet_C51CPT1 | cytosol | - | CPT1A or CPT1B | -
C51CPT1No1: Production of Tiglylcarnitine (No1) | 0.0057438 prot_P50416 [extracellular] + pmet_C51CPT1 [cytosol] → CoA [cytosol] + Tiglyl Carnitine [cytosol] | several | - | CPT1A | -
arm_C51CPT1_REV: Production of Tiglylcarnitine (reversible) (arm) | CoA + Tiglyl Carnitine → pmet_C51CPT1_REV | cytosol | - | CPT1A or CPT1B | -
C51CPT1_REVNo1: Production of Tiglylcarnitine (reversible) (No1) | 0.0057438 prot_P50416 [extracellular] + pmet_C51CPT1_REV [cytosol] → L-carnitine [cytosol] + tiglyl-CoA [cytosol] | several | - | CPT1A | -
arm_C60CPT1: Production of Hexanoylcarnitine (arm) | hexanoyl-CoA + L-carnitine → pmet_C60CPT1 | cytosol | - | CPT1A or CPT1B | -
C60CPT1No1: Production of Hexanoylcarnitine (No1) | 0.0057438 prot_P50416 [extracellular] + pmet_C60CPT1 [cytosol] → CoA [cytosol] + Hexanoyl Carnitine [cytosol] | several | - | CPT1A | -
arm_C60CPT1_REV: Production of Hexanoylcarnitine (reversible) (arm) | CoA + Hexanoyl Carnitine → pmet_C60CPT1_REV | cytosol | - | CPT1A or CPT1B | -
C60CPT1_REVNo1: Production of Hexanoylcarnitine (reversible) (No1) | 0.0057438 prot_P50416 [extracellular] + pmet_C60CPT1_REV [cytosol] → hexanoyl-CoA [cytosol] + L-carnitine [cytosol] | several | - | CPT1A | -
arm_C6DCc: Production of Adipoylcarnitine (arm) | L-carnitine + Adipoyl Coenzyme A → pmet_C6DCc | cytosol | - | CPT1A or CPT1B | -
C6DCcNo1: Production of Adipoylcarnitine (No1) | 0.0057438 prot_P50416 [extracellular] + pmet_C6DCc [cytosol] → CoA [cytosol] + Adipoyl Carnitine [cytosol] | several | - | CPT1A | -
arm_C6DCc_REV: Production of Adipoylcarnitine (reversible) (arm) | CoA + Adipoyl Carnitine → pmet_C6DCc_REV | cytosol | - | CPT1A or CPT1B | -
C6DCc_REVNo1: Production of Adipoylcarnitine (reversible) (No1) | 0.0057438 prot_P50416 [extracellular] + pmet_C6DCc_REV [cytosol] → L-carnitine [cytosol] + Adipoyl Coenzyme A [cytosol] | several | - | CPT1A | -
arm_C8DCc: Production of Suberylcarnitine (arm) | L-carnitine + Suberyl Coenzyme A → pmet_C8DCc | cytosol | - | CPT1A or CPT1B | -
C8DCcNo1: Production of Suberylcarnitine (No1) | 0.0057438 prot_P50416 [extracellular] + pmet_C8DCc [cytosol] → CoA [cytosol] + Suberyl Carnitine [cytosol] | several | - | CPT1A | -
C8DCcNo2: Production of Suberylcarnitine (No2) | 0.0057438 prot_Q92523 [extracellular] + pmet_C8DCc [cytosol] → CoA [cytosol] + Suberyl Carnitine [cytosol] | several | - | CPT1B | -
arm_FAOXC12DCc: Formation of Dodecanedioyl Carnitine (arm) | L-carnitine + Dodecanedioyl Coenzyme A → pmet_FAOXC12DCc | cytosol | - | CPT1A or CPT1B | -
FAOXC12DCcNo1: Formation of Dodecanedioyl Carnitine (No1) | 0.0057438 prot_P50416 [extracellular] + pmet_FAOXC12DCc [cytosol] → CoA [cytosol] + Dodecanedioyl Carnitine [cytosol] | several | - | CPT1A | -
arm_FAOXC12DCc_REV: Formation of Dodecanedioyl Carnitine (reversible) (arm) | CoA + Dodecanedioyl Carnitine → pmet_FAOXC12DCc_REV | cytosol | - | CPT1A or CPT1B | -
FAOXC12DCc_REVNo1: Formation of Dodecanedioyl Carnitine (reversible) (No1) | 0.0057438 prot_P50416 [extracellular] + pmet_FAOXC12DCc_REV [cytosol] → L-carnitine [cytosol] + Dodecanedioyl Coenzyme A [cytosol] | several | - | CPT1A | -
arm_FAOXC3DC: Malonylcoa->Malonylcarnitine (arm) | L-carnitine + malonyl-CoA → pmet_FAOXC3DC | cytosol | - | CPT1A or CPT1B | -
FAOXC3DCNo1: Malonylcoa->Malonylcarnitine (No1) | 0.0057438 prot_P50416 [extracellular] + pmet_FAOXC3DC [cytosol] → CoA [cytosol] + Malonyl Carnitine [cytosol] | several | - | CPT1A | -
arm_FAOXC3DC_REV: Malonylcoa->Malonylcarnitine (reversible) (arm) | CoA + Malonyl Carnitine → pmet_FAOXC3DC_REV | cytosol | - | CPT1A or CPT1B | -
FAOXC3DC_REVNo1: Malonylcoa->Malonylcarnitine (reversible) (No1) | 0.0057438 prot_P50416 [extracellular] + pmet_FAOXC3DC_REV [cytosol] → L-carnitine [cytosol] + malonyl-CoA [cytosol] | several | - | CPT1A | -
arm_FAOXC4C4DCc: Succ->C4Dcc (arm) | L-carnitine + succinyl-CoA → pmet_FAOXC4C4DCc | cytosol | - | CPT1A or CPT1B | -
FAOXC4C4DCcNo1: Succ->C4Dcc (No1) | 0.0057438 prot_P50416 [extracellular] + pmet_FAOXC4C4DCc [cytosol] → CoA [cytosol] + Succinyl Carnitine [cytosol] | several | - | CPT1A | -
arm_FAOXC4C4DCc_REV: Succ->C4Dcc (reversible) (arm) | CoA + Succinyl Carnitine → pmet_FAOXC4C4DCc_REV | cytosol | - | CPT1A or CPT1B | -
FAOXC4C4DCc_REVNo1: Succ->C4Dcc (reversible) (No1) | 0.0057438 prot_P50416 [extracellular] + pmet_FAOXC4C4DCc_REV [cytosol] → L-carnitine [cytosol] + succinyl-CoA [cytosol] | several | - | CPT1A | -
arm_FAOXC5C5DCc: Production of Glutaryl Carnitine (arm) | H+ + L-carnitine + glutaryl-CoA → pmet_FAOXC5C5DCc | cytosol | - | CPT1A or CPT1B | -
FAOXC5C5DCcNo1: Production of Glutaryl Carnitine (No1) | 0.0057438 prot_P50416 [extracellular] + pmet_FAOXC5C5DCc [cytosol] → CoA [cytosol] + Glutaryl Carnitine [cytosol] | several | - | CPT1A | -
arm_FAOXC5C5DCc_REV: Production of Glutaryl Carnitine (reversible) (arm) | CoA + Glutaryl Carnitine → pmet_FAOXC5C5DCc_REV | cytosol | - | CPT1A or CPT1B | -
FAOXC5C5DCc_REVNo1: Production of Glutaryl Carnitine (reversible) (No1) | 0.0057438 prot_P50416 [extracellular] + pmet_FAOXC5C5DCc_REV [cytosol] → H+ [cytosol] + L-carnitine [cytosol] + glutaryl-CoA [cytosol] | several | - | CPT1A | -
GLUTCOAACBP_REV: Transport of Glutaryl Coenzyme A from Mitochondria into Cytosol (reversible) | glutaryl-CoA [cytosol] → glutaryl-CoA [mitochondria] | several | - | DBI | -
GLUTCOAACBP: Transport of Glutaryl Coenzyme A from Mitochondria into Cytosol | glutaryl-CoA [mitochondria] → glutaryl-CoA [cytosol] | several | - | DBI | -
arm_FAOXC5OHc: (3-Hydroxyisovalerylcoa->3-Hydroxyisovalerylcarnitine) (arm) | L-carnitine + 3-Hydroxyisovaleryl Coenzyme A → pmet_FAOXC5OHc | cytosol | - | CPT1A or CPT1B | -
FAOXC5OHcNo1: (3-Hydroxyisovalerylcoa->3-Hydroxyisovalerylcarnitine) (No1) | 0.0057438 prot_P50416 [extracellular] + pmet_FAOXC5OHc [cytosol] → CoA [cytosol] + 3-Hydroxy-Isovaleryl Carnitine [cytosol] | several | - | CPT1A | -
arm_FAOXC5OHc_REV: (3-Hydroxyisovalerylcoa->3-Hydroxyisovalerylcarnitine) (reversible) (arm) | CoA + 3-Hydroxy-Isovaleryl Carnitine → pmet_FAOXC5OHc_REV | cytosol | - | CPT1A or CPT1B | -
FAOXC5OHc_REVNo1: (3-Hydroxyisovalerylcoa->3-Hydroxyisovalerylcarnitine) (reversible) (No1) | 0.0057438 prot_P50416 [extracellular] + pmet_FAOXC5OHc_REV [cytosol] → L-carnitine [cytosol] + 3-Hydroxyisovaleryl Coenzyme A [cytosol] | several | - | CPT1A | -
HIVCACBP_REV: Transport of 3-Hydroxyisovalerylcoa from Mitochondria into the Cytosol (reversible) | 3-Hydroxyisovaleryl Coenzyme A [cytosol] → 3-Hydroxyisovaleryl Coenzyme A [mitochondria] | several | - | DBI | -
HIVCACBP: Transport of 3-Hydroxyisovalerylcoa from Mitochondria into the Cytosol | 3-Hydroxyisovaleryl Coenzyme A [mitochondria] → 3-Hydroxyisovaleryl Coenzyme A [cytosol] | several | - | DBI | -
arm_OCD11COACPT1: Transport of 11-Octadecenoyl Carnitine into the Mitochondrial Matrix (arm) | L-carnitine + 11-Octadecenoyl Coenzyme A → pmet_OCD11COACPT1 | cytosol | - | CPT1A or CPT1B | -
OCD11COACPT1No1: Transport of 11-Octadecenoyl Carnitine into the Mitochondrial Matrix (No1) | 0.0057438 prot_P50416 [extracellular] + pmet_OCD11COACPT1 [cytosol] → CoA [cytosol] + 11-Octadecenoyl Carnitine [cytosol] | several | - | CPT1A | -
OCD11CRNCACT: Transport of 11-Octadecenoyl Carnitine into the Mitochondrial Matrix | 11-Octadecenoyl Carnitine [cytosol] → 11-Octadecenoyl Carnitine [mitochondria] | several | - | SLC25A20 | -
OCD11CRNCACT_REV: Transport of 11-Octadecenoyl Carnitine into the Mitochondrial Matrix (reversible) | 11-Octadecenoyl Carnitine [mitochondria] → 11-Octadecenoyl Carnitine [cytosol] | several | - | SLC25A20 | -
arm_OCD11COACPT1_REV: Transport of 11-Octadecenoyl Carnitine into the Mitochondrial Matrix (reversible) (arm) | CoA + 11-Octadecenoyl Carnitine → pmet_OCD11COACPT1_REV | cytosol | - | CPT1A or CPT1B | -
OCD11COACPT1_REVNo1: Transport of 11-Octadecenoyl Carnitine into the Mitochondrial Matrix (reversible) (No1) | 0.0057438 prot_P50416 [extracellular] + pmet_OCD11COACPT1_REV [cytosol] → L-carnitine [cytosol] + 11-Octadecenoyl Coenzyme A [cytosol] | several | - | CPT1A | -
OCD11COACPT1_REVNo2: Transport of 11-Octadecenoyl Carnitine into the Mitochondrial Matrix (reversible) (No2) | 0.0057438 prot_Q92523 [extracellular] + pmet_OCD11COACPT1_REV [cytosol] → L-carnitine [cytosol] + 11-Octadecenoyl Coenzyme A [cytosol] | several | - | CPT1B | -
OCD11CRNCPT2No1: Transport of 11-Octadecenoyl Carnitine into the Mitochondrial Matrix (No1) | CoA [mitochondria] + 11-Octadecenoyl Carnitine [mitochondria] + 0.0057438 prot_P23786 [extracellular] → L-carnitine [mitochondria] + 11-Octadecenoyl Coenzyme A [mitochondria] | several | - | CPT2 | -
C161CPT22_REVNo1: C161 Transport into the Mitochondria (reversible) (No1) | (2E)-hexadecenoyl-CoA [mitochondria] + L-carnitine [mitochondria] + 0.0057438 prot_P23786 [extracellular] → CoA [mitochondria] + hexadecenoylcarnitine(9) [mitochondria] | several | - | CPT2 | -
C161CPT22No1: C161 Transport into the Mitochondria (No1) | CoA [mitochondria] + hexadecenoylcarnitine(9) [mitochondria] + 0.0057438 prot_P23786 [extracellular] → (2E)-hexadecenoyl-CoA [mitochondria] + L-carnitine [mitochondria] | several | - | CPT2 | -
arm_FAOXC161802m: Beta Oxidation Fatty Acid (arm) | (2E)-hexadecenoyl-CoA + 4 CoA + 3 FAD + 4 H2O + 4 NAD+ → pmet_FAOXC161802m | mitochondria | - | ACADM or ACADS | -
FAOXC161802mNo1: Beta Oxidation Fatty Acid (No1) | 1.4468e-05 prot_P11310 [extracellular] + pmet_FAOXC161802m [mitochondria] → 4 acetyl-CoA [mitochondria] + 3 FADH2 [mitochondria] + 4 H+ [mitochondria] + 4 NADH [mitochondria] + octanoyl-CoA [mitochondria] | several | - | ACADM | -
arm_RE3006M_REV: Acetyl Coenzyme A C-Acyltransferase (reversible) (arm) | acetyl-CoA + Cis-6-Dodecenoyl Coenzyme A → pmet_RE3006M_REV | mitochondria | - | HADHA or HADHB or ACAA2 | -
RE3006M_REVNo1: Acetyl Coenzyme A C-Acyltransferase (reversible) (No1) | 2.3837e-06 prot_P40939 [extracellular] + pmet_RE3006M_REV [mitochondria] → CoA [mitochondria] + 3-Oxo-Cis-8-Tetradecenoyl Coenzyme A [mitochondria] | several | - | HADHA | -
arm_RE3006M: Acetyl Coenzyme A C-Acyltransferase (arm) | CoA + 3-Oxo-Cis-8-Tetradecenoyl Coenzyme A → pmet_RE3006M | mitochondria | - | HADHA or HADHB or ACAA2 | -
RE3006MNo1: Acetyl Coenzyme A C-Acyltransferase (No1) | 2.3837e-06 prot_P40939 [extracellular] + pmet_RE3006M [mitochondria] → acetyl-CoA [mitochondria] + Cis-6-Dodecenoyl Coenzyme A [mitochondria] | several | - | HADHA | -
RE3624MNo1: Acyl Coenzyme A Oxidase (No1) | O2 [mitochondria] + Cis-6-Dodecenoyl Coenzyme A [mitochondria] + 12.8601 prot_Q15067 [extracellular] → H2O2 [mitochondria] + trans,cis-lauro-2,6-dienoyl-CoA [mitochondria] | several | - | ACOX1 | -
RE3006MNo2: Acetyl Coenzyme A C-Acyltransferase (No2) | 1.8769e-05 prot_P55084 [extracellular] + pmet_RE3006M [mitochondria] → acetyl-CoA [mitochondria] + Cis-6-Dodecenoyl Coenzyme A [mitochondria] | several | - | HADHB | -
RE3006MNo3: Acetyl Coenzyme A C-Acyltransferase (No3) | 1.8769e-05 prot_P42765 [extracellular] + pmet_RE3006M [mitochondria] → acetyl-CoA [mitochondria] + Cis-6-Dodecenoyl Coenzyme A [mitochondria] | several | - | ACAA2 | -
arm_RE3005M_REV: 3-Hydroxyacyl Coenzyme A Dehydrogenase (reversible) (arm) | H+ + NADH + 3-Oxo-Cis-8-Tetradecenoyl Coenzyme A → pmet_RE3005M_REV | mitochondria | - | HSD17B10 or EHHADH or HSD17B4 or HADH | -
RE3005M_REVNo1: 3-Hydroxyacyl Coenzyme A Dehydrogenase (reversible) (No1) | 5.4466e-07 prot_Q99714 [extracellular] + pmet_RE3005M_REV [mitochondria] → NAD+ [mitochondria] + (3S)-3-Hydroxy-Cis-8-Tetradecenoyl Coenzyme A [mitochondria] | several | - | HSD17B10 | -
arm_RE3005M: 3-Hydroxyacyl Coenzyme A Dehydrogenase (arm) | NAD+ + (3S)-3-Hydroxy-Cis-8-Tetradecenoyl Coenzyme A → pmet_RE3005M | mitochondria | - | HSD17B10 or EHHADH or HSD17B4 or HADH | -
RE3005MNo1: 3-Hydroxyacyl Coenzyme A Dehydrogenase (No1) | 1.5288e-07 prot_Q99714 [extracellular] + pmet_RE3005M [mitochondria] → H+ [mitochondria] + NADH [mitochondria] + 3-Oxo-Cis-8-Tetradecenoyl Coenzyme A [mitochondria] | several | - | HSD17B10 | -
RE3005MNo2: 3-Hydroxyacyl Coenzyme A Dehydrogenase (No2) | 1.5288e-07 prot_Q08426 [extracellular] + pmet_RE3005M [mitochondria] → H+ [mitochondria] + NADH [mitochondria] + 3-Oxo-Cis-8-Tetradecenoyl Coenzyme A [mitochondria] | several | - | EHHADH | -
RE3005MNo3: 3-Hydroxyacyl Coenzyme A Dehydrogenase (No3) | 1.4172e-06 prot_P51659 [extracellular] + pmet_RE3005M [mitochondria] → H+ [mitochondria] + NADH [mitochondria] + 3-Oxo-Cis-8-Tetradecenoyl Coenzyme A [mitochondria] | several | - | HSD17B4 | -
RE3005MNo4: 3-Hydroxyacyl Coenzyme A Dehydrogenase (No4) | 1.5288e-07 prot_Q16836 [extracellular] + pmet_RE3005M [mitochondria] → H+ [mitochondria] + NADH [mitochondria] + 3-Oxo-Cis-8-Tetradecenoyl Coenzyme A [mitochondria] | several | - | HADH | -
arm_RE3004M_REV: Enoyl Coenzyme A Hydratase (reversible) (arm) | (3S)-3-Hydroxy-Cis-8-Tetradecenoyl Coenzyme A → pmet_RE3004M_REV | mitochondria | - | HADHA or EHHADH or ECHS1 or HADHB | -
RE3004M_REVNo1: Enoyl Coenzyme A Hydratase (reversible) (No1) | 2.3837e-06 prot_P40939 [extracellular] + pmet_RE3004M_REV [mitochondria] → H2O [mitochondria] + Trans-2-Cis-8-Tetradecadienoyl Coenzyme A [mitochondria] | several | - | HADHA | -
arm_RE3003M: Dodecenoyl Coenzyme A Isomerase (arm) | Trans-2-Cis-8-Tetradecadienoyl Coenzyme A → pmet_RE3003M | mitochondria | - | EHHADH or ECI1 or ECI2 | -
RE3003MNo1: Dodecenoyl Coenzyme A Isomerase (No1) | 1.5288e-07 prot_Q08426 [extracellular] + pmet_RE3003M [mitochondria] → Trans-3-Cis-8-Tetradecadienoyl Coenzyme A [mitochondria] | several | - | EHHADH | -
RE3001M_REVNo1: 2,4-Dienoyl Coenzyme A Reductase (NADPH) (reversible) (No1) | NADP+ [mitochondria] + Trans-3-Cis-8-Tetradecadienoyl Coenzyme A [mitochondria] + 6.4094e-05 prot_Q16698 [extracellular] → H+ [mitochondria] + NADPH [mitochondria] + Trans-2-Cis,Cis-4,8-Tetradecatrienoyl Coenzyme A [mitochondria] | several | - | DECR1 | -
RE3001MNo1: 2,4-Dienoyl Coenzyme A Reductase (NADPH) (No1) | H+ [mitochondria] + NADPH [mitochondria] + Trans-2-Cis,Cis-4,8-Tetradecatrienoyl Coenzyme A [mitochondria] + 2.924e-05 prot_Q16698 [extracellular] → NADP+ [mitochondria] + Trans-3-Cis-8-Tetradecadienoyl Coenzyme A [mitochondria] | several | - | DECR1 | -
arm_RE3003M_REV: Dodecenoyl Coenzyme A Isomerase (reversible) (arm) | Trans-3-Cis-8-Tetradecadienoyl Coenzyme A → pmet_RE3003M_REV | mitochondria | - | EHHADH or ECI1 or ECI2 | -
RE3003M_REVNo1: Dodecenoyl Coenzyme A Isomerase (reversible) (No1) | 1.5288e-07 prot_Q08426 [extracellular] + pmet_RE3003M_REV [mitochondria] → Trans-2-Cis-8-Tetradecadienoyl Coenzyme A [mitochondria] | several | - | EHHADH | -
arm_RE3004M: Enoyl Coenzyme A Hydratase (arm) | H2O + Trans-2-Cis-8-Tetradecadienoyl Coenzyme A → pmet_RE3004M | mitochondria | - | HADHA or EHHADH or ECHS1 or HADHB | -
RE3004MNo1: Enoyl Coenzyme A Hydratase (No1) | 2.3837e-06 prot_P40939 [extracellular] + pmet_RE3004M [mitochondria] → (3S)-3-Hydroxy-Cis-8-Tetradecenoyl Coenzyme A [mitochondria] | several | - | HADHA | -
RE3004MNo2: Enoyl Coenzyme A Hydratase (No2) | 1.5288e-07 prot_Q08426 [extracellular] + pmet_RE3004M [mitochondria] → (3S)-3-Hydroxy-Cis-8-Tetradecenoyl Coenzyme A [mitochondria] | several | - | EHHADH | -
RE3004MNo3: Enoyl Coenzyme A Hydratase (No3) | 4.9017e-08 prot_P30084 [extracellular] + pmet_RE3004M [mitochondria] → (3S)-3-Hydroxy-Cis-8-Tetradecenoyl Coenzyme A [mitochondria] | several | - | ECHS1 | -
RE3004MNo4: Enoyl Coenzyme A Hydratase (No4) | 1.8769e-05 prot_P55084 [extracellular] + pmet_RE3004M [mitochondria] → (3S)-3-Hydroxy-Cis-8-Tetradecenoyl Coenzyme A [mitochondria] | several | - | HADHB | -
RE3003M_REVNo2: Dodecenoyl Coenzyme A Isomerase (reversible) (No2) | 1.0175e-05 prot_P42126 [extracellular] + pmet_RE3003M_REV [mitochondria] → Trans-2-Cis-8-Tetradecadienoyl Coenzyme A [mitochondria] | several | - | ECI1 | -
RE3003M_REVNo3: Dodecenoyl Coenzyme A Isomerase (reversible) (No3) | 1.0175e-05 prot_O75521 [extracellular] + pmet_RE3003M_REV [mitochondria] → Trans-2-Cis-8-Tetradecadienoyl Coenzyme A [mitochondria] | several | - | ECI2 | -
RE3000M_REVNo1: RE3000M (reversible) (No1) | Trans-2-Cis,Cis-4,8-Tetradecatrienoyl Coenzyme A [mitochondria] + 5.6805e-08 prot_Q13011 [extracellular] → (3E,5Z,8Z)-Tetradecatrienoyl Coenzyme A [mitochondria] | several | - | ECH1 | -
RE3000MNo1: RE3000M (No1) | (3E,5Z,8Z)-Tetradecatrienoyl Coenzyme A [mitochondria] + 5.6805e-08 prot_Q13011 [extracellular] → Trans-2-Cis,Cis-4,8-Tetradecatrienoyl Coenzyme A [mitochondria] | several | - | ECH1 | -
arm_RE2999M_REV: Dodecenoyl Coenzyme A Isomerase (reversible) (arm) | (3E,5Z,8Z)-Tetradecatrienoyl Coenzyme A → pmet_RE2999M_REV | mitochondria | - | EHHADH or ECI1 or ECI2 | -
RE2999M_REVNo1: Dodecenoyl Coenzyme A Isomerase (reversible) (No1) | 1.5288e-07 prot_Q08426 [extracellular] + pmet_RE2999M_REV [mitochondria] → trans-2-cis,cis-5,8-tetradecatrienoyl-CoA [mitochondria] | several | - | EHHADH | -
arm_RE2999M: Dodecenoyl Coenzyme A Isomerase (arm) | trans-2-cis,cis-5,8-tetradecatrienoyl-CoA → pmet_RE2999M | mitochondria | - | EHHADH or ECI1 or ECI2 | -
RE2999MNo1: Dodecenoyl Coenzyme A Isomerase (No1) | 1.5288e-07 prot_Q08426 [extracellular] + pmet_RE2999M [mitochondria] → (3E,5Z,8Z)-Tetradecatrienoyl Coenzyme A [mitochondria] | several | - | EHHADH | -
RE2999MNo2: Dodecenoyl Coenzyme A Isomerase (No2) | 1.0175e-05 prot_P42126 [extracellular] + pmet_RE2999M [mitochondria] → (3E,5Z,8Z)-Tetradecatrienoyl Coenzyme A [mitochondria] | several | - | ECI1 | -
RE2999MNo3: Dodecenoyl Coenzyme A Isomerase (No3) | 1.0175e-05 prot_O75521 [extracellular] + pmet_RE2999M [mitochondria] → (3E,5Z,8Z)-Tetradecatrienoyl Coenzyme A [mitochondria] | several | - | ECI2 | -
RE2999M_REVNo2: Dodecenoyl Coenzyme A Isomerase (reversible) (No2) | 1.0175e-05 prot_P42126 [extracellular] + pmet_RE2999M_REV [mitochondria] → trans-2-cis,cis-5,8-tetradecatrienoyl-CoA [mitochondria] | several | - | ECI1 | -
RE2999M_REVNo3: Dodecenoyl Coenzyme A Isomerase (reversible) (No3) | 1.0175e-05 prot_O75521 [extracellular] + pmet_RE2999M_REV [mitochondria] → trans-2-cis,cis-5,8-tetradecatrienoyl-CoA [mitochondria] | several | - | ECI2 | -
RE3003MNo2: Dodecenoyl Coenzyme A Isomerase (No2) | 1.0175e-05 prot_P42126 [extracellular] + pmet_RE3003M [mitochondria] → Trans-3-Cis-8-Tetradecadienoyl Coenzyme A [mitochondria] | several | - | ECI1 | -
RE3003MNo3: Dodecenoyl Coenzyme A Isomerase (No3) | 1.0175e-05 prot_O75521 [extracellular] + pmet_RE3003M [mitochondria] → Trans-3-Cis-8-Tetradecadienoyl Coenzyme A [mitochondria] | several | - | ECI2 | -
RE3004M_REVNo2: Enoyl Coenzyme A Hydratase (reversible) (No2) | 1.5288e-07 prot_Q08426 [extracellular] + pmet_RE3004M_REV [mitochondria] → H2O [mitochondria] + Trans-2-Cis-8-Tetradecadienoyl Coenzyme A [mitochondria] | several | - | EHHADH | -
RE3004M_REVNo3: Enoyl Coenzyme A Hydratase (reversible) (No3) | 4.9017e-08 prot_P30084 [extracellular] + pmet_RE3004M_REV [mitochondria] → H2O [mitochondria] + Trans-2-Cis-8-Tetradecadienoyl Coenzyme A [mitochondria] | several | - | ECHS1 | -
RE3004M_REVNo4: Enoyl Coenzyme A Hydratase (reversible) (No4) | 1.8769e-05 prot_P55084 [extracellular] + pmet_RE3004M_REV [mitochondria] → H2O [mitochondria] + Trans-2-Cis-8-Tetradecadienoyl Coenzyme A [mitochondria] | several | - | HADHB | -
RE3005M_REVNo2: 3-Hydroxyacyl Coenzyme A Dehydrogenase (reversible) (No2) | 5.4466e-07 prot_Q08426 [extracellular] + pmet_RE3005M_REV [mitochondria] → NAD+ [mitochondria] + (3S)-3-Hydroxy-Cis-8-Tetradecenoyl Coenzyme A [mitochondria] | several | - | EHHADH | -
RE3005M_REVNo3: 3-Hydroxyacyl Coenzyme A Dehydrogenase (reversible) (No3) | 1.4172e-06 prot_P51659 [extracellular] + pmet_RE3005M_REV [mitochondria] → NAD+ [mitochondria] + (3S)-3-Hydroxy-Cis-8-Tetradecenoyl Coenzyme A [mitochondria] | several | - | HSD17B4 | -
RE3005M_REVNo4: 3-Hydroxyacyl Coenzyme A Dehydrogenase (reversible) (No4) | 5.4466e-07 prot_Q16836 [extracellular] + pmet_RE3005M_REV [mitochondria] → NAD+ [mitochondria] + (3S)-3-Hydroxy-Cis-8-Tetradecenoyl Coenzyme A [mitochondria] | several | - | HADH | -
RE3006M_REVNo2: Acetyl Coenzyme A C-Acyltransferase (reversible) (No2) | 0.00019841 prot_P55084 [extracellular] + pmet_RE3006M_REV [mitochondria] → CoA [mitochondria] + 3-Oxo-Cis-8-Tetradecenoyl Coenzyme A [mitochondria] | several | - | HADHB | -
RE3006M_REVNo3: Acetyl Coenzyme A C-Acyltransferase (reversible) (No3) | 0.00019841 prot_P42765 [extracellular] + pmet_RE3006M_REV [mitochondria] → CoA [mitochondria] + 3-Oxo-Cis-8-Tetradecenoyl Coenzyme A [mitochondria] | several | - | ACAA2 | -
arm_FAOXC80: Beta Oxidation of Med/Long Chain Fatty Acid (arm) | 3 CoA + 3 FAD + 3 H2O + 3 NAD+ + octanoyl-CoA → pmet_FAOXC80 | mitochondria | - | ACADM or ACADS | -
FAOXC80No1: Beta Oxidation of Med/Long Chain Fatty Acid (No1) | 1.4468e-05 prot_P11310 [extracellular] + pmet_FAOXC80 [mitochondria] → 4 acetyl-CoA [mitochondria] + 3 FADH2 [mitochondria] + 3 H+ [mitochondria] + 3 NADH [mitochondria] | several | - | ACADM | -
FAOXC80No2: Beta Oxidation of Med/Long Chain Fatty Acid (No2) | 0.0027778 prot_P16219 [extracellular] + pmet_FAOXC80 [mitochondria] → 4 acetyl-CoA [mitochondria] + 3 FADH2 [mitochondria] + 3 H+ [mitochondria] + 3 NADH [mitochondria] | several | - | ACADS | -
arm_r0633: Trans-Oct-2-Enoyl Coenzyme A Reductase (arm) | NADP+ + octanoyl-CoA → pmet_r0633 | mitochondria | - | PECR or MECR | -
r0633No1: Trans-Oct-2-Enoyl Coenzyme A Reductase (No1) | 8.7627e-05 prot_Q9BY49 [extracellular] + pmet_r0633 [mitochondria] → (2E)-octenoyl-CoA [mitochondria] + H+ [mitochondria] + NADPH [mitochondria] | several | - | PECR | -
arm_r0633_REV: Trans-Oct-2-Enoyl Coenzyme A Reductase (reversible) (arm) | (2E)-octenoyl-CoA + H+ + NADPH → pmet_r0633_REV | mitochondria | - | PECR or MECR | -
r0633_REVNo1: Trans-Oct-2-Enoyl Coenzyme A Reductase (reversible) (No1) | 8.7627e-05 prot_Q9BY49 [extracellular] + pmet_r0633_REV [mitochondria] → NADP+ [mitochondria] + octanoyl-CoA [mitochondria] | several | - | PECR | -
arm_r1448: Acyl-CoA Oxidase (arm) | octanoyl-CoA + ubiquinone → pmet_r1448 | mitochondria | - | ACOX3 or ACOX1 | -
r1448No1: Acyl-CoA Oxidase (No1) | 8.0051e-05 prot_O15254 [extracellular] + pmet_r1448 [mitochondria] → (2E)-octenoyl-CoA [mitochondria] + ubiquinol [mitochondria] | several | - | ACOX3 | -
r1448No2: Acyl-CoA Oxidase (No2) | 8.0051e-05 prot_Q15067 [extracellular] + pmet_r1448 [mitochondria] → (2E)-octenoyl-CoA [mitochondria] + ubiquinol [mitochondria] | several | - | ACOX1 | -
FAOXC8C6mNo1: Fatty Acid Beta Oxidation (C8->C6), Mitochondrial (No1) | CoA [mitochondria] + FAD [mitochondria] + H2O [mitochondria] + NAD+ [mitochondria] + octanoyl-CoA [mitochondria] + 1.5288e-07 prot_P11310 [extracellular] + 1.5288e-07 prot_P30084 [extracellular] + 1.5288e-07 prot_Q16836 [extracellular] + 1.5288e-07 prot_P42765 [extracellular] → acetyl-CoA [mitochondria] + FADH2 [mitochondria] + H+ [mitochondria] + hexanoyl-CoA [mitochondria] + NADH [mitochondria] | several | - | ACADM and ECHS1 and HADH and ACAA2 | -
arm_r1450: Acyl-CoA Oxidase (arm) | hexanoyl-CoA + ubiquinone → pmet_r1450 | mitochondria | - | ACOX3 or ACOX1 | -
r1450No1: Acyl-CoA Oxidase (No1) | 0.0031211 prot_O15254 [extracellular] + pmet_r1450 [mitochondria] → (2E)-hexenoyl-CoA [mitochondria] + ubiquinol [mitochondria] | several | - | ACOX3 | -
arm_r0791: Trans-Hex-2-Enoyl Coenzyme A Reductase (arm) | (2E)-hexenoyl-CoA + H+ + NADPH → pmet_r0791 | mitochondria | - | PECR or MECR | -
r0791No1: Trans-Hex-2-Enoyl Coenzyme A Reductase (No1) | 8.7627e-05 prot_Q9BY49 [extracellular] + pmet_r0791 [mitochondria] → hexanoyl-CoA [mitochondria] + NADP+ [mitochondria] | several | - | PECR | -
FAOXC6C4mNo1: Fatty Acid Beta Oxidation (C6->C4), Mitochondrial (No1) | CoA [mitochondria] + FAD [mitochondria] + H2O [mitochondria] + hexanoyl-CoA [mitochondria] + NAD+ [mitochondria] + 1.5288e-07 prot_P11310 [extracellular] + 1.5288e-07 prot_P30084 [extracellular] + 1.5288e-07 prot_Q16836 [extracellular] + 1.5288e-07 prot_P42765 [extracellular] → acetyl-CoA [mitochondria] + butyryl-CoA [mitochondria] + FADH2 [mitochondria] + H+ [mitochondria] + NADH [mitochondria] | several | - | ACADM and ECHS1 and HADH and ACAA2 | -
FAOXC4C2mNo1: Fatty Acid Beta Oxidation (C4->C2), Mitochondrial (No1) | butyryl-CoA [mitochondria] + CoA [mitochondria] + FAD [mitochondria] + H2O [mitochondria] + NAD+ [mitochondria] + 1.5288e-07 prot_P16219 [extracellular] + 1.5288e-07 prot_P30084 [extracellular] + 1.5288e-07 prot_Q16836 [extracellular] + 1.5288e-07 prot_P42765 [extracellular] → 2 acetyl-CoA [mitochondria] + FADH2 [mitochondria] + H+ [mitochondria] + NADH [mitochondria] | several | - | ACADS and ECHS1 and HADH and ACAA2 | -
arm_r0791_REV: Trans-Hex-2-Enoyl Coenzyme A Reductase (reversible) (arm) | hexanoyl-CoA + NADP+ → pmet_r0791_REV | mitochondria | - | PECR or MECR | -
r0791_REVNo1: Trans-Hex-2-Enoyl Coenzyme A Reductase (reversible) (No1) | 8.7627e-05 prot_Q9BY49 [extracellular] + pmet_r0791_REV [mitochondria] → (2E)-hexenoyl-CoA [mitochondria] + H+ [mitochondria] + NADPH [mitochondria] | several | - | PECR | -
FAOXC61C4mNo1: Fatty Acid Beta Oxidation (C6:1->C4:0), Mitochondrial (No1) | (2E)-hexenoyl-CoA [mitochondria] + CoA [mitochondria] + H2O [mitochondria] + NAD+ [mitochondria] + 1.5288e-07 prot_P30084 [extracellular] + 1.5288e-07 prot_Q16836 [extracellular] + 1.5288e-07 prot_P42765 [extracellular] → acetyl-CoA [mitochondria] + butyryl-CoA [mitochondria] + H+ [mitochondria] + NADH [mitochondria] | several | - | ECHS1 and HADH and ACAA2 | -
r0791_REVNo2: Trans-Hex-2-Enoyl Coenzyme A Reductase (reversible) (No2) | 2.4802e-06 prot_Q9BV79 [extracellular] + pmet_r0791_REV [mitochondria] → (2E)-hexenoyl-CoA [mitochondria] + H+ [mitochondria] + NADPH [mitochondria] | several | - | MECR | -
r0791No2: Trans-Hex-2-Enoyl Coenzyme A Reductase (No2) | 0.0016244 prot_Q9BV79 [extracellular] + pmet_r0791 [mitochondria] → hexanoyl-CoA [mitochondria] + NADP+ [mitochondria] | several | - | MECR | -
r1450No2: Acyl-CoA Oxidase (No2) | 0.0031211 prot_Q15067 [extracellular] + pmet_r1450 [mitochondria] → (2E)-hexenoyl-CoA [mitochondria] + ubiquinol [mitochondria] | several | - | ACOX1 | -
r0633_REVNo2: Trans-Oct-2-Enoyl Coenzyme A Reductase (reversible) (No2) | 0.0016244 prot_Q9BV79 [extracellular] + pmet_r0633_REV [mitochondria] → NADP+ [mitochondria] + octanoyl-CoA [mitochondria] | several | - | MECR | -
r0633No2: Trans-Oct-2-Enoyl Coenzyme A Reductase (No2) | 2.9301e-06 prot_Q9BV79 [extracellular] + pmet_r0633 [mitochondria] → (2E)-octenoyl-CoA [mitochondria] + H+ [mitochondria] + NADPH [mitochondria] | several | - | MECR | -
FAOXC161802mNo2: Beta Oxidation Fatty Acid (No2) | 6.825e-06 prot_P16219 [extracellular] + pmet_FAOXC161802m [mitochondria] → 4 acetyl-CoA [mitochondria] + 3 FADH2 [mitochondria] + 4 H+ [mitochondria] + 4 NADH [mitochondria] + octanoyl-CoA [mitochondria] | several | - | ACADS | -
arm_r0309_REV: Trans-Hexadec-2-Enoyl Coenzyme A Reductase (reversible) (arm) | (2E)-hexadecenoyl-CoA + H+ + NADPH → pmet_r0309_REV | mitochondria | - | PECR or MECR | -
r0309_REVNo1: Trans-Hexadec-2-Enoyl Coenzyme A Reductase (reversible) (No1) | 8.7627e-05 prot_Q9BY49 [extracellular] + pmet_r0309_REV [mitochondria] → NADP+ [mitochondria] + palmitoyl-CoA [mitochondria] | several | - | PECR | -
arm_FAOXC160: Beta Oxidation of Long Chain Fatty Acid (arm) | 7 CoA + 7 FAD + 7 H2O + 7 NAD+ + palmitoyl-CoA → pmet_FAOXC160 | mitochondria | - | ACADM or ACADS | -
FAOXC160No1: Beta Oxidation of Long Chain Fatty Acid (No1) | 1.4468e-05 prot_P11310 [extracellular] + pmet_FAOXC160 [mitochondria] → 8 acetyl-CoA [mitochondria] + 7 FADH2 [mitochondria] + 7 H+ [mitochondria] + 7 NADH [mitochondria] | several | - | ACADM | -
FAOXC160No2: Beta Oxidation of Long Chain Fatty Acid (No2) | 6.825e-06 prot_P16219 [extracellular] + pmet_FAOXC160 [mitochondria] → 8 acetyl-CoA [mitochondria] + 7 FADH2 [mitochondria] + 7 H+ [mitochondria] + 7 NADH [mitochondria] | several | - | ACADS | -
arm_FAOXC16080m: Beta Oxidation of Long Chain Fatty Acid (arm) | 4 CoA + 4 FAD + 4 H2O + 4 NAD+ + palmitoyl-CoA → pmet_FAOXC16080m | mitochondria | - | ACADM or ACADS | -
FAOXC16080mNo1: Beta Oxidation of Long Chain Fatty Acid (No1) | 1.4468e-05 prot_P11310 [extracellular] + pmet_FAOXC16080m [mitochondria] → 4 acetyl-CoA [mitochondria] + 4 FADH2 [mitochondria] + 4 H+ [mitochondria] + 4 NADH [mitochondria] + octanoyl-CoA [mitochondria] | several | - | ACADM | -
FAOXC16080mNo2: Beta Oxidation of Long Chain Fatty Acid (No2) | 6.825e-06 prot_P16219 [extracellular] + pmet_FAOXC16080m [mitochondria] → 4 acetyl-CoA [mitochondria] + 4 FADH2 [mitochondria] + 4 H+ [mitochondria] + 4 NADH [mitochondria] + octanoyl-CoA [mitochondria] | several | - | ACADS | -
arm_r0309: Trans-Hexadec-2-Enoyl Coenzyme A Reductase (arm) | NADP+ + palmitoyl-CoA → pmet_r0309 | mitochondria | - | PECR or MECR | -
r0309No1: Trans-Hexadec-2-Enoyl Coenzyme A Reductase (No1) | 8.7627e-05 prot_Q9BY49 [extracellular] + pmet_r0309 [mitochondria] → (2E)-hexadecenoyl-CoA [mitochondria] + H+ [mitochondria] + NADPH [mitochondria] | several | - | PECR | -
r0309No2: Trans-Hexadec-2-Enoyl Coenzyme A Reductase (No2) | 2.9301e-06 prot_Q9BV79 [extracellular] + pmet_r0309 [mitochondria] → (2E)-hexadecenoyl-CoA [mitochondria] + H+ [mitochondria] + NADPH [mitochondria] | several | - | MECR | -
arm_r0310: Palmitoyl Coenzyme A:Oxygen 2-Oxidoreductase (arm) | palmitoyl-CoA + ubiquinone → pmet_r0310 | mitochondria | - | ACADVL or ACOX3 or ACADM or ACOX1 | -
r0310No1: Palmitoyl Coenzyme A:Oxygen 2-Oxidoreductase (No1) | 0.00012801 prot_P49748 [extracellular] + pmet_r0310 [mitochondria] → (2E)-hexadecenoyl-CoA [mitochondria] + ubiquinol [mitochondria] | several | - | ACADVL | -
r0310No2: Palmitoyl Coenzyme A:Oxygen 2-Oxidoreductase (No2) | 3.5613e-06 prot_O15254 [extracellular] + pmet_r0310 [mitochondria] → (2E)-hexadecenoyl-CoA [mitochondria] + ubiquinol [mitochondria] | several | - | ACOX3 | -